One subsystem of Path2Models BMID000000140554, a genome-scale metabolic model of Vibrio fischeri (strain MJ11): 29 reactions and 18 genes.
The model assigns no subsystems; reactions are grouped by the KEGG pathway of their KEGG reaction, so a group may be only a fragment of its pathway. Arrows are two-way because the pipeline did not curate directions.

reaction | equation | compartment | EC | gene rule | PMID
R07764 | H2O + (2E)-Octadecenoyl-[acp] ⇌ 3-Hydroxyoctadecanoyl-[acp] | intracellular | 4.2.1.134 | VFMJ11_2085 | -
R07763 | H(+) + 3-Oxostearoyl-[acp] + NADPH ⇌ 3-Hydroxyoctadecanoyl-[acp] + NADP(+) | intracellular | 1.1.1.100 | VFMJ11_0897 or VFMJ11_1867 | -
(3R)-3-Hydroxypalmitoyl-[acyl-carrier-protein]:NADP+ oxidoreductase | H(+) + 3-oxopalmitoyl-[acyl-carrier protein] + NADPH ⇌ (3R)-3-Hydroxypalmitoyl-[acyl-carrier protein] + NADP(+) | intracellular | 1.1.1.100, 2.3.1.85, 2.3.1.86 | VFMJ11_0897 or VFMJ11_1867 | -
(3R)-3-Hydroxypalmitoyl-[acyl-carrier-protein] hydro-lyase | H2O + trans-Hexadec-2-enoyl-[acp] ⇌ (3R)-3-Hydroxypalmitoyl-[acyl-carrier protein] | intracellular | 2.3.1.85, 2.3.1.86, 4.2.1.59, 4.2.1.61 | VFMJ11_1370 or VFMJ11_2085 | -
(3R)-3-Hydroxytetradecanoyl-[acyl-carrier-protein]:NADP+ oxidoreductase | H(+) + 3-Oxotetradecanoyl-[acp] + NADPH ⇌ (3R)-3-Hydroxytetradecanoyl-[acyl-carrier protein] + NADP(+) | intracellular | 1.1.1.100, 2.3.1.85, 2.3.1.86 | VFMJ11_0897 or VFMJ11_1867 | -
(3R)-3-Hydroxypalmitoyl-[acyl-carrier-protein] hydro-lyase | H2O + trans-Tetradec-2-enoyl-[acp] ⇌ (3R)-3-Hydroxytetradecanoyl-[acyl-carrier protein] | intracellular | 2.3.1.85, 2.3.1.86, 4.2.1.59, 4.2.1.61 | VFMJ11_1370 or VFMJ11_2085 | -
(3R)-3-Hydroxydodecanoyl-[acyl-carrier-protein]:NADP+ oxidoreductase | H(+) + 3-Oxododecanoyl-[acp] + NADPH ⇌ (R)-3-Hydroxydodecanoyl-[acp] + NADP(+) | intracellular | 1.1.1.100, 2.3.1.85, 2.3.1.86 | VFMJ11_0897 or VFMJ11_1867 | -
(3R)-3-Hydroxybutanoyl-[acyl-carrier-protein] hydro-lyase | H2O + trans-Dodec-2-enoyl-[acp] ⇌ (R)-3-Hydroxydodecanoyl-[acp] | intracellular | 2.3.1.85, 2.3.1.86, 4.2.1.58, 4.2.1.59, 4.2.1.60, 4.2.1.61 | VFMJ11_1370 or VFMJ11_2085 | -
(3R)-3-Hydroxydecanoyl-[acyl-carrier-protein]:NADP+ oxidoreductase | H(+) + 3-Oxodecanoyl-[acp] + NADPH ⇌ (3R)-3-Hydroxydecanoyl-[acyl-carrier protein] + NADP(+) | intracellular | 1.1.1.100, 2.3.1.85, 2.3.1.86 | VFMJ11_0897 or VFMJ11_1867 | -
(3R)-3-Hydroxybutanoyl-[acyl-carrier-protein] hydro-lyase | H2O + trans-Dec-2-enoyl-[acp] ⇌ (3R)-3-Hydroxydecanoyl-[acyl-carrier protein] | intracellular | 2.3.1.85, 2.3.1.86, 4.2.1.58, 4.2.1.59, 4.2.1.60, 4.2.1.61 | VFMJ11_1370 or VFMJ11_2085 | -
(3R)-3-Hydroxyoctanoyl-[acyl-carrier-protein]:NADP+ oxidoreductase | H(+) + 3-Oxooctanoyl-[acp] + NADPH ⇌ (3R)-3-Hydroxyoctanoyl-[acyl-carrier protein] + NADP(+) | intracellular | 1.1.1.100, 2.3.1.85, 2.3.1.86 | VFMJ11_0897 or VFMJ11_1867 | -
(3R)-3-Hydroxybutanoyl-[acyl-carrier-protein] hydro-lyase | H2O + trans-Oct-2-enoyl-[acp] ⇌ (3R)-3-Hydroxyoctanoyl-[acyl-carrier protein] | intracellular | 2.3.1.85, 2.3.1.86, 4.2.1.58, 4.2.1.59, 4.2.1.61 | VFMJ11_1370 or VFMJ11_2085 | -
(3R)-3-Hydroxyhexanoyl-[acyl-carrier-protein]:NADP+ oxidoreductase | H(+) + 3-Oxohexanoyl-[acp] + NADPH ⇌ (R)-3-Hydroxyhexanoyl-[acp] + NADP(+) | intracellular | 1.1.1.100, 2.3.1.85, 2.3.1.86 | VFMJ11_0897 or VFMJ11_1867 | -
(3R)-3-Hydroxybutanoyl-[acyl-carrier-protein] hydro-lyase | H2O + trans-Hex-2-enoyl-[acp] ⇌ (R)-3-Hydroxyhexanoyl-[acp] | intracellular | 2.3.1.85, 2.3.1.86, 4.2.1.58, 4.2.1.59 | VFMJ11_1370 or VFMJ11_2085 | -
(3R)-3-Hydroxybutanoyl-[acyl-carrier protein]:NADP+ oxidoreductase | H(+) + acetoacetyl-[acyl-carrier protein] + NADPH ⇌ NADP(+) + (3R)-3-Hydroxybutanoyl-[acyl-carrier protein] | intracellular | 1.1.1.100, 2.3.1.85, 2.3.1.86 | VFMJ11_0897 or VFMJ11_1867 | -
(3R)-3-Hydroxybutanoyl-[acyl-carrier-protein] hydro-lyase | H2O + But-2-enoyl-[acyl-carrier protein] ⇌ (3R)-3-Hydroxybutanoyl-[acyl-carrier protein] | intracellular | 4.2.1.58, 4.2.1.59 | VFMJ11_1370 or VFMJ11_2085 | -
acetyl-CoA:[acyl-carrier-protein] S-acetyltransferase | CoA + acetyl-[acyl-carrier protein] ⇌ acetyl-CoA(4-) + holo-[acyl-carrier protein] | intracellular | 2.3.1.179, 2.3.1.180, 2.3.1.38, 2.3.1.41, 2.3.1.85, 2.3.1.86 | VFMJ11_1869 | -
R07762 | CO(2) + 3-Oxostearoyl-[acp] + holo-[acyl-carrier protein] ⇌ carboxyacetyl-[acyl-carrier protein] + palmitoyl-[acyl-carrier protein] | intracellular | 2.3.1.179, 2.3.1.199, 2.3.1.41 | VFMJ11_0898 or VFMJ11_1865 or VFMJ11_0895 or VFMJ11_1826 | -
Acyl-[acyl-carrier-protein]:malonyl-[acyl-carrier-protein] C-acyltransferase (decarboxylating) | acetyl-[acyl-carrier protein] + carboxyacetyl-[acyl-carrier protein] ⇌ acetoacetyl-[acyl-carrier protein] + CO(2) + holo-[acyl-carrier protein] | intracellular | 2.3.1.179, 2.3.1.180, 2.3.1.41, 2.3.1.85, 2.3.1.86 | VFMJ11_1869 or VFMJ11_0895 or VFMJ11_1826 or VFMJ11_0898 or VFMJ11_1865 | -
Tetradecanoyl-[acyl-carrier protein]:malonyl-[acyl-carrier-protein] C-acyltransferase (decarboxylating) | CO(2) + 3-oxopalmitoyl-[acyl-carrier protein] + holo-[acyl-carrier protein] ⇌ carboxyacetyl-[acyl-carrier protein] + myristoyl-[acyl-carrier protein] | intracellular | 2.3.1.179, 2.3.1.180, 2.3.1.41, 2.3.1.85, 2.3.1.86 | VFMJ11_0898 or VFMJ11_1865 or VFMJ11_0895 or VFMJ11_1826 | -
dodecanoyl-[acyl-carrier-protein]:malonyl-[acyl-carrier-protein] C-acyltransferase (decarboxylating) | CO(2) + 3-Oxotetradecanoyl-[acp] + holo-[acyl-carrier protein] ⇌ carboxyacetyl-[acyl-carrier protein] + a dodecanoyl-[acp] | intracellular | 2.3.1.179, 2.3.1.180, 2.3.1.41, 2.3.1.85, 2.3.1.86 | VFMJ11_0898 or VFMJ11_1865 or VFMJ11_0895 or VFMJ11_1826 | -
Decanoyl-[acyl-carrier protein]:malonyl-[acyl-carrier-protein] C-acyltransferase (decarboxylating) | CO(2) + 3-Oxododecanoyl-[acp] + holo-[acyl-carrier protein] ⇌ decanoyl-[acyl-carrier protein] + carboxyacetyl-[acyl-carrier protein] | intracellular | 2.3.1.179, 2.3.1.180, 2.3.1.41, 2.3.1.85, 2.3.1.86 | VFMJ11_0898 or VFMJ11_1865 or VFMJ11_0895 or VFMJ11_1826 | -
Octanoyl-[acyl-carrier protein]:malonyl-[acyl-carrier-protein] C-acyltransferase (decarboxylating) | CO(2) + 3-Oxodecanoyl-[acp] + holo-[acyl-carrier protein] ⇌ carboxyacetyl-[acyl-carrier protein] + octanoyl-[acyl-carrier protein] | intracellular | 2.3.1.179, 2.3.1.180, 2.3.1.41, 2.3.1.85, 2.3.1.86 | VFMJ11_0898 or VFMJ11_1865 or VFMJ11_0895 or VFMJ11_1826 | -
hexanoyl-[acyl-carrier protein]:malonyl-[acyl-carrier-protein] C-acyltransferase (decarboxylating) | CO(2) + 3-Oxooctanoyl-[acp] + holo-[acyl-carrier protein] ⇌ carboxyacetyl-[acyl-carrier protein] + Hexanoyl-[acp] | intracellular | 2.3.1.179, 2.3.1.180, 2.3.1.41, 2.3.1.85, 2.3.1.86 | VFMJ11_0898 or VFMJ11_1865 or VFMJ11_0895 or VFMJ11_1826 | -
butyryl-[acyl-carrier protein]:malonyl-[acyl-carrier-protein] C-acyltransferase (decarboxylating) | CO(2) + 3-Oxohexanoyl-[acp] + holo-[acyl-carrier protein] ⇌ carboxyacetyl-[acyl-carrier protein] + Butyryl-[acp] | intracellular | 2.3.1.179, 2.3.1.180, 2.3.1.41, 2.3.1.85, 2.3.1.86 | VFMJ11_0898 or VFMJ11_1865 or VFMJ11_0895 or VFMJ11_1826 | -
Malonyl-CoA:[acyl-carrier-protein] S-malonyltransferase | CoA + carboxyacetyl-[acyl-carrier protein] ⇌ malonyl-CoA(5-) + holo-[acyl-carrier protein] | intracellular | 2.3.1.0, 2.3.1.39, 2.3.1.85, 2.3.1.86 | VFMJ11_1868 | -
Acetyl-CoA:carbon-dioxide ligase (ADP-forming) | H(+) + malonyl-CoA(5-) + ADP + phosphate ⇌ acetyl-CoA(4-) + ATP + bicarbonate | intracellular | 6.4.1.2 | VFMJ11_1820 or VFMJ11_2080 or VFMJ11_2505 or VFMJ11_2506 | -
Palmitate:CoA ligase (AMP-forming) | diphosphate(3-) + AMP + palmitoyl-CoA ⇌ palmitate + CoA + ATP | intracellular | 6.2.1.12, 6.2.1.3 | VFMJ11_1834 or VFMJ11_2368 or VFMJ11_2376 | -
Acyl-[acyl-carrier-protein],hydrogen-donor:oxygen oxidoreductase | Oleoyl-[acyl-carrier protein] + 2 H2O + an oxidized electron acceptor ⇌ Octadecanoyl-[acyl-carrier protein] + AH2 + dioxygen | intracellular | 1.14.19.2 | VFMJ11_A0308 | -

Genes: VFMJ11_2085, VFMJ11_0898, VFMJ11_1865, VFMJ11_0895, VFMJ11_1826, VFMJ11_0897, VFMJ11_1867, VFMJ11_1869, VFMJ11_1370, VFMJ11_1868, VFMJ11_1834, VFMJ11_2368, VFMJ11_2376, VFMJ11_1820, VFMJ11_2080, VFMJ11_2505, VFMJ11_2506, VFMJ11_A0308

Subsystem: Fatty acid biosynthesis